Riboflavin metabolism in Dialister succinatiphilus (metagenomic species pangenome msp_0383)
Subsystem of Gut microbiome atlas model msp_0383, a genome-scale metabolic model of Dialister succinatiphilus (metagenomic species pangenome msp_0383). It holds 10 reactions.
The model file names no subsystems; reactions are grouped by the subsystem or pathway that their identifiers have in BiGG, VMH, KEGG or MetaCyc, so a group may be only a fragment of its pathway.

1. GTP 7,8-8,9-dihydrolase (pyrophosphate-forming) (rxn00300), EC 3.5.4.25
   3 H2O + GTP → PPi + Formate + H+ + 2,5-Diamino-6-(5'-phosphoribosylamino)-4-pyrimidineone  (cytosol)

2. 2,5-Diamino-6-hydroxy-4-(5-phosphoribosylamino)-pyrimidine (rxn02475), EC 3.5.4.26
   H2O + H+ + 2,5-Diamino-6-(5'-phosphoribosylamino)-4-pyrimidineone → NH3 + 5-Amino-6--5-phosphoribosylaminouracil  (cytosol)

3. 5-amino-6-(5-phosphoribitylamino)uracil:NADP+ 1'-oxidoreductase (rxn02474), EC 1.1.1.193
   NADPH + H+ + 5-Amino-6--5-phosphoribosylaminouracil → NADP + 5-Amino-6--5-phosphoribitylaminouracil  (cytosol)

4. pyrimidine phosphatase (rxn05039), EC 3.1.3.-
   H2O + 5-Amino-6--5-phosphoribitylaminouracil → Phosphate + H+ + 4--1-D-Ribitylamino-5-aminouracil  (cytosol)

5. 6,7-Dimethyl-8-(1-D-ribityl)lumazine:6,7-dimethyl-8-(1-D-ribityl) (rxn03080), EC 2.5.1.9
   4--1-D-Ribitylamino-5-aminouracil + 3-4-dihydroxy-2-butanone4-phosphate ⇌ 2 H2O + Phosphate + H+ + 6-7-Dimethyl-8--1-D-ribityllumazine  (cytosol)

6. 6,7-Dimethyl-8-(1-D-ribityl)lumazine:6,7-dimethyl-8-(1-D-ribityl) (rxn00048), EC 2.5.1.9
   2 6-7-Dimethyl-8--1-D-ribityllumazine → Riboflavin + 4--1-D-Ribitylamino-5-aminouracil  (cytosol)

7. ATP:riboflavin 5'-phosphotransferase (rxn00392), EC 2.7.1.26
   ATP + Riboflavin → ADP + FMN  (cytosol)

8. ATP:FMN adenylyltransferase (rxn00122), EC 2.7.7.2
   ATP + FMN → PPi + FAD  (cytosol)

9. Riboflavin-5-phosphate phosphohydrolase (acid optimum) (rxn00391), EC 3.1.3.2
   H2O + FMN → Phosphate + H+ + Riboflavin  (cytosol)

10. 3,4-Dihydroxy-2-butanone 4-phosphate synthase (rxn05040), EC 4.1.99.12
   D-Ribulose5-phosphate → Formate + H+ + 3-4-dihydroxy-2-butanone4-phosphate  (cytosol)